1150298.0 (lanl/friendlyNets): Glycerophospholipid metabolism
Organism: Fusicatenibacter saccharivorans
5 reactions and 4 genes.
The model file names no subsystems; reactions are grouped by the subsystem or pathway that their identifiers have in BiGG, VMH, KEGG or MetaCyc, so a group may be only a fragment of its pathway.

- Glycerophosphocholine + H2O => Choline + H+ + Glycerol-3-phosphate in the cytosol. sn-Glycero-3-phosphocholine glycerophosphohydrolase (EC 3.1.4.2, 3.1.4.46), encoded by WP_055218838.1 or WP_022463211.1 or WP_055222113.1.
- NADP + Glycerol-3-phosphate <=> NADPH + H+ + Glycerone-phosphate in the cytosol. sn-Glycerol-3-phosphate:NADP+ 2-oxidoreductase (EC 1.1.1.94), encoded by WP_055218130.1.
- NAD + Glycerol-3-phosphate <=> NADH + H+ + Glycerone-phosphate in the cytosol. sn-Glycerol-3-phosphate:NAD+ 2-oxidoreductase (EC 1.1.1.8, 1.1.1.94), encoded by WP_055218130.1.
- CMP + 2 H+ + Glycerol-3-phosphate => H2O + CDPglycerol in the cytosol. CDPglycerol phosphoglycerohydrolase (EC 3.6.1.16), no gene assigned.
- H2O + Glycerophosphoethanolamine => Aminoethanol + H+ + Glycerol-3-phosphate in the cytosol. sn-Glycero-3-phosphoethanolamine glycerophosphohydrolase (EC 3.1.4.2, 3.1.4.46), encoded by WP_055218838.1 or WP_022463211.1 or WP_055222113.1.